Path2Models BMID000000140456: Caprolactam degradation
Organism: Streptococcus pneumoniae (strain JJA)
1 reaction.
The model assigns no subsystems; reactions are grouped by the KEGG pathway of their KEGG reaction, so a group may be only a fragment of its pathway. Arrows are two-way because the pipeline did not curate directions.

reaction | equation | compartment | EC | gene rule | PMID
(S)-3-hydroxyacyl-CoA:NAD+ oxidoreductase | H(+) + NADH(2-) + 3-oxoadipyl-CoA(5-) ⇌ 3-hydroxyadipyl-CoA + NAD(+) | intracellular | 1.1.1.157, 1.1.1.35 | - | -